Pathway: Biosynthesis of amino acids - Candidatus Beckwithbacteria bacterium GW2011_GWC1_49_16
KEGG pathway mib01230
Organism: Candidatus Beckwithbacteria bacterium GW2011_GWC1_49_16 (Prokaryotes > Bacteria > Bacteria incertae sedis > Bacteria candidate phyla)
The steps and any description are KEGG's general ones. This genome's genes are matched to them by orthology.
Class: Pathway map

[Glycolysis, core module involving three-carbon compounds (module M00002, partly present)]
1) Glycerone phosphate <=> D-Glyceraldehyde 3-phosphate. D-Glyceraldehyde 3-phosphate <=> Glycerone phosphate (R01015, EC 5.3.1.1). Catalysed by triosephosphate isomerase (TIM): UY43_C0001G0873, UY43_C0001G1094.
2) D-Glyceraldehyde 3-phosphate <=> 3-Phospho-D-glyceroyl phosphate. D-Glyceraldehyde 3-phosphate + Orthophosphate + NAD+ <=> 3-Phospho-D-glyceroyl phosphate + NADH + H+ (R01061, EC 1.2.1.12). Catalysed by glyceraldehyde 3-phosphate dehydrogenase (phosphorylating): UY43_C0001G0092.
3) 3-Phospho-D-glyceroyl phosphate <=> 3-Phospho-D-glycerate. Reaction R01512. No gene is listed for this step.
4) 3-Phospho-D-glycerate <=> 2-Phospho-D-glycerate. 2-Phospho-D-glycerate <=> 3-Phospho-D-glycerate (R01518, EC 5.4.2.11, 5.4.2.12). Catalysed by 2,3-bisphosphoglycerate-independent phosphoglycerate mutase: UY43_C0001G0519; 2,3-bisphosphoglycerate-dependent phosphoglycerate mutase: UY43_C0001G0586; 2,3-bisphosphoglycerate-independent phosphoglycerate mutase: UY43_C0001G0145.
5) 2-Phospho-D-glycerate <=> Phosphoenolpyruvate. 2-Phospho-D-glycerate <=> Phosphoenolpyruvate + H2O (R00658, EC 4.2.1.11). Catalysed by enolase 1/2/3: UY43_C0001G0144, UY43_C0001G0520.
6) Phosphoenolpyruvate => Pyruvate. Reaction R00200. No gene is listed for this step.

[Pentose phosphate pathway, non-oxidative phase, fructose-6P => ribose-5P (module M00007, partly present)]
1) D-Fructose 6-phosphate + D-Glyceraldehyde 3-phosphate <=> D-Erythrose 4-phosphate + D-Xylulose 5-phosphate (R01067, EC 2.2.1.1). Catalysed by transketolase: UY43_C0001G0573.
2) D-Erythrose 4-phosphate + D-Fructose 6-phosphate <=> Sedoheptulose 7-phosphate + D-Glyceraldehyde 3-phosphate. Reaction R08575. No gene is listed for this step.
3) Sedoheptulose 7-phosphate + D-Glyceraldehyde 3-phosphate <=> D-Ribose 5-phosphate + D-Xylulose 5-phosphate (R01641, EC 2.2.1.1). Catalysed by transketolase: UY43_C0001G0573.
4) D-Xylulose 5-phosphate <=> D-Ribulose 5-phosphate. D-Ribulose 5-phosphate <=> D-Xylulose 5-phosphate (R01529, EC 5.1.3.1). Catalysed by ribulose-phosphate 3-epimerase: UY43_C0001G0093.
5) D-Ribulose 5-phosphate <=> D-Ribose 5-phosphate. D-Ribose 5-phosphate <=> D-Ribulose 5-phosphate (R01056, EC 5.3.1.6). Catalysed by ribose 5-phosphate isomerase B: UY43_C0001G0091, UY43_C0001G0892.

[Further reactions]
  N-Succinyl-LL-2,6-diaminoheptanedioate => LL-2,6-Diaminoheptanedioate. N-Succinyl-LL-2,6-diaminoheptanedioate + H2O <=> Succinate + LL-2,6-Diaminoheptanedioate (R02734, EC 3.5.1.18). Catalysed by succinyl-diaminopimelate desuccinylase: UY43_C0001G0451.
  L-Citrulline + L-Aspartate => N-(L-Arginino)succinate. ATP + L-Citrulline + L-Aspartate <=> AMP + Diphosphate + N-(L-Arginino)succinate (R01954, EC 6.3.4.5). Catalysed by argininosuccinate synthase: UY43_C0001G0338.
  Indoleglycerol phosphate => L-Tryptophan. L-Serine + Indoleglycerol phosphate <=> L-Tryptophan + D-Glyceraldehyde 3-phosphate + H2O (R02722, EC 4.2.1.20). Catalysed by tryptophan synthase beta chain: UY43_C0001G0128.
  D-Fructose 1,6-bisphosphate <=> D-Glyceraldehyde 3-phosphate. D-Fructose 1,6-bisphosphate <=> Glycerone phosphate + D-Glyceraldehyde 3-phosphate (R01068, EC 4.1.2.13). Catalysed by fructose-bisphosphate aldolase, class I: UY43_C0001G0073.
  Phenylpyruvate => L-Phenylalanine. L-Phenylalanine + 2-Oxoglutarate <=> Phenylpyruvate + L-Glutamate (R00694, EC 2.6.1.1). Catalysed by aspartate aminotransferase: UY43_C0001G0142, UY43_C0001G0378.
  3-(4-Hydroxyphenyl)pyruvate => L-Tyrosine. L-Tyrosine + 2-Oxoglutarate <=> 3-(4-Hydroxyphenyl)pyruvate + L-Glutamate (R00734, EC 2.6.1.1). Catalysed by aspartate aminotransferase: UY43_C0001G0142, UY43_C0001G0378.
  D-Ribose 5-phosphate => 5-Phospho-alpha-D-ribose 1-diphosphate. ATP + D-Ribose 5-phosphate <=> AMP + 5-Phospho-alpha-D-ribose 1-diphosphate (R01049, EC 2.7.6.1). Catalysed by ribose-phosphate pyrophosphokinase: UY43_C0001G0346.
  N-(5'-Phospho-D-1'-ribulosylformimino)-5-amino-1-(5''-phospho-D-ribosyl)-4-imidazolecarboxamide => D-erythro-1-(Imidazol-4-yl)glycerol 3-phosphate. N-(5'-Phospho-D-1'-ribulosylformimino)-5-amino-1-(5''-phospho-D-ribosyl)-4-imidazolecarboxamide + L-Glutamine <=> D-erythro-1-(Imidazol-4-yl)glycerol 3-phosphate + 1-(5'-Phosphoribosyl)-5-amino-4-imidazolecarboxamide + L-Glutamate (R04558, EC 4.3.2.10). Catalysed by imidazole glycerol-phosphate synthase subunit HisF: hisF (UY43_C0001G0718); imidazole glycerol-phosphate synthase subunit HisH: hisH (UY43_C0001G0719).
  L-Aspartate <=> Oxaloacetate. L-Aspartate + 2-Oxoglutarate <=> Oxaloacetate + L-Glutamate (R00355, EC 2.6.1.1). Catalysed by aspartate aminotransferase: UY43_C0001G0142, UY43_C0001G0378.
  L-Aspartate => L-Asparagine. ATP + L-Aspartate + L-Glutamine + H2O <=> AMP + Diphosphate + L-Asparagine + L-Glutamate (R00578, EC 6.3.5.4). Catalysed by asparagine synthase (glutamine-hydrolysing): UY43_C0001G0688.
  Glycine <=> L-Serine. 5,10-Methylenetetrahydrofolate + Glycine + H2O <=> Tetrahydrofolate + L-Serine (R00945, EC 2.1.2.1). Catalysed by glycine hydroxymethyltransferase: UY43_C0001G0350.

[Modules complete in this genome]
  PRPP biosynthesis, ribose-5P => PRPP (M00005)
